Sulfur metabolism in Campylobacter coli 1948
Subsystem of AGORA2 Campylobacter coli 1948, a genome-scale metabolic model of Campylobacter coli 1948, version 2.01. It holds 8 reactions and 8 genes.

- S-Alkyl-L-cysteine S-oxide <-> 2-aminoacrylic acid + Alkyl sulfenate in the cytosol. S-Alkyl-L-cysteine S-oxide alkyl-sulfenate-lyase, encoded by CCO61_RS04255 or FOC43_RS00630 [WP_002783851.1].
- 2 Aryl thiol + Hydroperoxide <-> H2O + alcohol + Oxidized thiol-containing reductant (R-S-S-R) in the cytosol. thiol-containing-reductant:hydroperoxide oxidoreductase, encoded by WP_002785393.1.
- Acetoacetate + Coenzyme M + NADP+ <-> CO2 + NADPH + 2-(2-Oxopropylthio)ethanesulfonate in the cytosol. 2-mercaptoethanesulfonate,acetoacetate:NADP+ oxidoreductase, encoded by trxB [WP_002785476.1].
- phosphate + Sulfoacetaldehyde -> Acetyl phosphate + H+ + Sulfite in the cytosol. Sulfoacetaldehyde acetyltransferase (EC 2.3.3.15), encoded by CCO61_RS07810.
- AMP + FAD + 2 H+ + Sulfite <-> 5-adenylyl sulfate(2-) + FADH2 in the cytosol. AMP,sulfite:(FAD) oxidoreductase (EC 1.8.99.2), no gene assigned. MetaNetX MNXR85785.
- 5 H+ + 3 NADPH + Sulfite -> 3 H2O + Hydrogen sulfide + 3 NADP+ in the cytosol. sulfite reductase (NADPH2) (EC 1.8.1.2), no gene assigned.
- 2 Reduced glutathione + thiosulfate(2-) <-> Oxidized glutathione + Hydrogen sulfide + Sulfite in the cytosol. Thiosulfate thiol sulfurtransferase, encoded by CCO61_RS01120. MetaNetX MNXR84885.
- H+ + NADPH + Oxidized thioredoxin <-> NADP+ + Reduced thioredoxin in the cytosol. Thioredoxin reductase (EC 1.8.1.9), encoded by CCO61_RS05150 or CCO61_RS02850. MetaNetX MNXR84310.